The Consensus Genome-Scale Metabolic Model of Yeast (hongzhonglu/digital_cell_course): Phenylalanine metabolism
Organism: Saccharomyces cerevisiae S288C
5 reactions and 8 genes.

1. phenylpyruvate decarboxylase (r_0854), EC 4.1.1.43
   H+ + keto-phenylpyruvate => carbon dioxide + phenylacetaldehyde  (cytoplasm)
   Genes: ARO10
   Evidence: PMID 12902239
   Note: MetaNetX ID curated (PR #220)

2. aldehyde dehydrogenase (2-phenylethanol, NAD) (r_0169), EC 1.1.1.-, 1.1.1.1, 1.1.1.284
   H+ + NADH + phenylacetaldehyde => 2-phenylethanol + NAD  (cytoplasm)
   Genes: ADH5 or SFA1 or ADH1
   Evidence: PMID 12702265

3. aldehyde dehydrogenase (2-phenylethanol, NADP) (r_0171), EC 1.1.1.2
   H+ + NADPH + phenylacetaldehyde => 2-phenylethanol + NADP(+)  (cytoplasm)
   Genes: ADH7 or ADH6
   Evidence: PMID 11742541, 12423374

4. aldehyde dehydrogenase (phenylacetaldehyde, NAD) (r_0185), EC 1.2.1.3
   H2O + NAD + phenylacetaldehyde => 2 H+ + NADH + phenylacetic acid  (cytoplasm)
   Genes: ALD3 or ALD2
   Evidence: PMID 8801420

5. R06790 (r_4568)
   H+ + phenylacetic acid => 4-hydroxyphenyl acetate  (cytoplasm)
   Note: metabolites observed in metabolomics data (PR #156) | MetaNetX ID curated (PR #220)